Galactose metabolism in an organism or community that the file does not name
Subsystem of SRR9220567.asm1 (Gibbons-Lab/2021_microbiome_course_data), a genome-scale metabolic model of an organism or community that the file does not name. It holds 5 reactions and 4 genes.
The model file names no subsystems; reactions are grouped by the subsystem or pathway that their identifiers have in BiGG, VMH, KEGG or MetaCyc, so a group may be only a fragment of its pathway.

1. Galactose-6-phosphate isomerase (GAL6PI)
   D-Galactose 6-phosphate ⇌ D-Tagatose 6-phosphate  (cytosol)
   Genes: k141_422_86

2. CT6PT
   CTP + D-Tagatose 6-phosphate → CDP + H+ + D-Tagatose 1,6-biphosphate  (cytosol)
   Genes: k141_312_52

3. IT6PT
   ITP + D-Tagatose 6-phosphate → H+ + IDP + D-Tagatose 1,6-biphosphate  (cytosol)
   Genes: k141_143_36

4. UT6PT
   D-Tagatose 6-phosphate + UTP → H+ + D-Tagatose 1,6-biphosphate + UDP  (cytosol)
   Genes: k141_312_52

5. Galactose 1 phosphate uridylyltransferase (GALT), EC 2.7.7.10, 2.7.7.64
   Alpha-D-Galactose 1-phosphate + H+ + UTP ⇌ Diphosphate + UDPgalactose  (cytosol)
   Genes: k141_113_9